One subsystem of 585528.11 (emmamglass/bacterialvaginosis_interactions), a genome-scale metabolic model of Gardnerella vaginalis ATCC 14018 = JCM 11026: 15 reactions and 12 genes.
The model file names no subsystems; reactions are grouped by the subsystem or pathway that their identifiers have in BiGG, VMH, KEGG or MetaCyc, so a group may be only a fragment of its pathway.
Identifiers like vei:Veis_0353 are KEGG genes, often of other species, which seem to stand in for this genome's matching genes.

1. 4-Guanidinobutanamide amidohydrolase, EC 3.5.1.4
   4-Guanidinobutanamide + H2O => 4-Guanidinobutanoate + NH3  (cytosol)
   Genes: vei:Veis_0353 or lagg:B0E33_10030

2. L-erythro-4-Hydroxyglutamate:2-oxoglutarate aminotransferase, EC 2.6.1.1, 2.6.1.23
   2-Oxoglutarate + (2S,4R)-2-amino-4-hydroxypentanedioate <=> (2R)-2-hydroxy-4-oxopentanedioate + L-Glutamate  (cytosol)
   Genes: gvg:HMPREF0421_20325

3. ATP-L-glutamate 5-phosphotransferase, EC 2.7.2.11
   ATP + L-Glutamate <=> ADP + L-Glutamyl 5-phosphate  (cytosol)
   Genes: gvg:HMPREF0421_20324

4. Glutamate-5-Semialdehyde Dehydrogenase, Glyoxysome, EC 1.2.1.41
   L-Glutamyl 5-phosphate + NADPH + H+ => L-Glutamate5-semialdehyde + NADP + Phosphate  (cytosol)
   Genes: gvg:HMPREF0421_20864

5. L-Ornithine:2-oxo-acid aminotransferase, EC 2.6.1.13
   2-Oxoglutarate + Ornithine <=> L-Glutamate + L-Glutamate5-semialdehyde  (cytosol)

6. Amino-Acid N-Acetyltransferase, EC 2.3.1.1
   Acetyl-CoA + L-Glutamate => N-Acetyl-L-glutamate + CoA + H+  (cytosol)
   Genes: cig:E7741_00380

7. Ornithine Decarboxylase, EC 4.1.1.17
   Ornithine + H+ => Putrescine + CO2  (cytosol)
   Genes: nsh:GXM_10276

8. Acetyl-Coa:Putrescine N-Acetyltransferase, EC 2.3.1.57
   Acetyl-CoA + Putrescine => N-Acetylputrescine + CoA + H+  (cytosol)
   Genes: frf:LO80_03075

9. L-Ornithine Ammonia-Lyase (Cyclizing; L-Proline-Forming), EC 4.3.1.12
   Ornithine => L-Proline + NH3  (cytosol)
   Genes: car:cauri_1343

10. Proline Racemase, EC 5.1.1.4
   L-Proline => D-Proline  (cytosol)
   Genes: hdi:HDIA_0807

11. 1-pyrroline-5-carboxylate reductase, EC 1.5.1.2
   NADP + L-Proline <=> 1-Pyrroline-5-carboxylate + NADPH + 2 H+  (cytosol)
   Genes: gvg:HMPREF0421_20704

12. 1-pyrroline-5-carboxylate reductase, EC 1.5.1.2
   NAD + L-Proline <=> NADH + 2 H+ + 1-Pyrroline-5-carboxylate  (cytosol)
   Genes: gvg:HMPREF0421_20704

13. rxn05124, EC 1.4.3.-, 1.4.3.M3
   gamma-L-Glutamylputrescine + H2O + O2 => gamma-glutamyl-gamma-butyraldehyde + H2O2 + NH3  (cytosol)
   Genes: bac:BamMC406_5161

14. HPROa, EC 1.5.1.2
   trans-4-Hydroxy-L-proline + NAD <=> 3-Hydroxy-L-1-pyrroline-5-carboxylate + NADH + 2 H+  (cytosol)
   Genes: gvg:HMPREF0421_20704

15. L-hydroxyproline dehydrogenase (NADP), EC 1.5.1.2
   NADP + trans-4-Hydroxy-L-proline <=> NADPH + 2 H+ + 3-Hydroxy-L-1-pyrroline-5-carboxylate  (cytosol)
   Genes: gvg:HMPREF0421_20704

Subsystem: Arginine and proline metabolism